A KEGG organism pathway
Organism: Acinetobacter sp. A1-4-2 (Prokaryotes > Bacteria > other Gammaproteobacteria > Acinetobacter)
Genes are placed on KEGG's reference pathway by orthology. The organism may not use every step.
Only part of this genome's gene assignments is listed here.

Reaction sequence 1 (genes listed for only part of it)
1) 2-Oxoglutarate + Enzyme N6-(lipoyl)lysine => [Dihydrolipoyllysine-residue succinyltransferase] S-succinyldihydrolipoyllysine. Reaction R00621 then R03316 or R01700.
2) [Dihydrolipoyllysine-residue succinyltransferase] S-succinyldihydrolipoyllysine <=> Succinyl-CoA + Enzyme N6-(dihydrolipoyl)lysine. Succinyl-CoA + Enzyme N6-(dihydrolipoyl)lysine <=> CoA + [Dihydrolipoyllysine-residue succinyltransferase] S-succinyldihydrolipoyllysine (R02570, EC 2.3.1.61). Catalysed by 2-oxoglutarate dehydrogenase E2 component (dihydrolipoamide succinyltransferase): odhB (ABJ384_10765).
3) Enzyme N6-(dihydrolipoyl)lysine <=> Enzyme N6-(lipoyl)lysine. Reaction R07618.
4) Succinyl-CoA <=> Succinate. ATP + Succinate + CoA <=> ADP + Orthophosphate + Succinyl-CoA (R00405, EC 6.2.1.5). Catalysed by succinyl-CoA synthetase alpha subunit: sucD (ABJ384_10750); succinyl-CoA synthetase beta subunit: sucC (ABJ384_10755).
5) Succinate <=> Fumarate. Quinone + Succinate <=> Hydroquinone + Fumarate (R02164, EC 1.3.5.1). Catalysed by succinate dehydrogenase membrane anchor subunit: sdhD (ABJ384_10785).
6) Fumarate <=> (S)-Malate. (S)-Malate <=> Fumarate + H2O (R01082, EC 4.2.1.2). Catalysed by fumarate hydratase, class II: fumC (ABJ384_07215).
7) (S)-Malate => Oxaloacetate. Reaction R00342 or R00361.

Further reactions
* Acetyl-CoA + Oxaloacetate <=> Citrate. Citrate + CoA <=> Acetyl-CoA + H2O + Oxaloacetate (R00351, EC 2.3.3.1, 2.3.3.5). Catalysed by citrate synthase: gltA (ABJ384_10795); 2-methylcitrate synthase: prpC (ABJ384_06790).
* Pyruvate + Thiamin diphosphate => 2-(alpha-Hydroxyethyl)thiamine diphosphate. Pyruvate + Thiamin diphosphate <=> 2-(alpha-Hydroxyethyl)thiamine diphosphate + CO2 (R00014, EC 1.2.4.1). Catalysed by pyruvate dehydrogenase E1 component: aceE (ABJ384_00545).
* 2-(alpha-Hydroxyethyl)thiamine diphosphate + Enzyme N6-(lipoyl)lysine <=> [Dihydrolipoyllysine-residue acetyltransferase] S-acetyldihydrolipoyllysine + Thiamin diphosphate (R03270, EC 1.2.4.1). Catalysed by pyruvate dehydrogenase E1 component: aceE.

The pathway described above: Citrate cycle (TCA cycle) - Acinetobacter sp. A1-4-2
KEGG pathway acaz00020
Class: Metabolism > Carbohydrate metabolism

Modules complete in this genome
* Citrate cycle, first carbon oxidation, oxaloacetate => 2-oxoglutarate (M00010)
* Citrate cycle, second carbon oxidation, 2-oxoglutarate => oxaloacetate (M00011)
* Gluconeogenesis, oxaloacetate => fructose-6P (M00003)
* Methylcitrate cycle (M00982)
